A KEGG organism pathway
Organism: Amylibacter sp. IMCC11727 (Prokaryotes > Bacteria > Alphaproteobacteria > Amylibacter)
Projected from a reference pathway through KEGG orthologs, so not all of it need apply to this organism.
Only part of this genome's gene assignments is listed here.

Reaction sequence 1:
1) Acetyl-[acyl-carrier protein] + Malonyl-[acyl-carrier protein] => Acetoacetyl-[acp]. Acetyl-[acyl-carrier protein] + Malonyl-[acyl-carrier protein] <=> Acetoacetyl-[acp] + CO2 + Acyl-carrier protein (R04355, EC 2.3.1.179, 2.3.1.41). Catalysed by 3-oxoacyl-[acyl-carrier-protein] synthase I: fabB (QBD29_15810); 3-oxoacyl-[acyl-carrier-protein] synthase II: fabF (QBD29_12080).
2) Acetoacetyl-[acp] => (3R)-3-Hydroxybutanoyl-[acyl-carrier protein]. (3R)-3-Hydroxybutanoyl-[acyl-carrier protein] + NADP+ <=> Acetoacetyl-[acp] + NADPH + H+ (R04533, EC 1.1.1.100). Catalysed by 3-oxoacyl-[acyl-carrier protein] reductase: QBD29_08315.
3) (3R)-3-Hydroxybutanoyl-[acyl-carrier protein] => But-2-enoyl-[acyl-carrier protein]. (3R)-3-Hydroxybutanoyl-[acyl-carrier protein] <=> But-2-enoyl-[acyl-carrier protein] + H2O (R04428, EC 4.2.1.59). Catalysed by 3-hydroxyacyl-[acyl-carrier protein] dehydratase / trans-2-decenoyl-[acyl-carrier protein] isomerase: fabA (QBD29_15805); 3-hydroxyacyl-[acyl-carrier-protein] dehydratase: fabZ (QBD29_11245).
4) But-2-enoyl-[acyl-carrier protein] => Butyryl-[acp]. Butyryl-[acp] + NAD+ <=> But-2-enoyl-[acyl-carrier protein] + NADH + H+ (R04429, EC 1.3.1.9). Catalysed by enoyl-[acyl-carrier protein] reductase I: fabI (QBD29_05770), QBD29_15815. Alternatively: Butyryl-[acp] + NADP+ <=> But-2-enoyl-[acyl-carrier protein] + NADPH + H+ (R04430, EC 1.3.1.10). Catalysed by enoyl-[acyl-carrier protein] reductase I: fabI, QBD29_15815.
5) Butyryl-[acp] + Malonyl-[acyl-carrier protein] => 3-Oxohexanoyl-[acp]. Butyryl-[acp] + Malonyl-[acyl-carrier protein] <=> 3-Oxohexanoyl-[acp] + CO2 + Acyl-carrier protein (R04952, EC 2.3.1.179, 2.3.1.41). Catalysed by 3-oxoacyl-[acyl-carrier-protein] synthase I: fabB; 3-oxoacyl-[acyl-carrier-protein] synthase II: fabF.
6) 3-Oxohexanoyl-[acp] => (3R)-3-Hydroxyhexanoyl-[acyl-carrier protein]. (3R)-3-Hydroxyhexanoyl-[acyl-carrier protein] + NADP+ <=> 3-Oxohexanoyl-[acp] + NADPH + H+ (R04953, EC 1.1.1.100). Catalysed by 3-oxoacyl-[acyl-carrier protein] reductase: QBD29_08315.
7) (3R)-3-Hydroxyhexanoyl-[acyl-carrier protein] => trans-Hex-2-enoyl-[acp]. (3R)-3-Hydroxyhexanoyl-[acyl-carrier protein] <=> trans-Hex-2-enoyl-[acp] + H2O (R04954, EC 4.2.1.59). Catalysed by 3-hydroxyacyl-[acyl-carrier protein] dehydratase / trans-2-decenoyl-[acyl-carrier protein] isomerase: fabA; 3-hydroxyacyl-[acyl-carrier-protein] dehydratase: fabZ.
8) trans-Hex-2-enoyl-[acp] => Hexanoyl-[acp]. Hexanoyl-[acp] + NAD+ <=> trans-Hex-2-enoyl-[acp] + NADH + H+ (R04955, EC 1.3.1.9). Catalysed by enoyl-[acyl-carrier protein] reductase I: fabI, QBD29_15815. Alternatively: Hexanoyl-[acp] + NADP+ <=> trans-Hex-2-enoyl-[acp] + NADPH + H+ (R04956, EC 1.3.1.10). Catalysed by enoyl-[acyl-carrier protein] reductase I: fabI, QBD29_15815.
9) Hexanoyl-[acp] + Malonyl-[acyl-carrier protein] => 3-Oxooctanoyl-[acp]. Hexanoyl-[acp] + Malonyl-[acyl-carrier protein] <=> 3-Oxooctanoyl-[acp] + CO2 + Acyl-carrier protein (R04957, EC 2.3.1.179, 2.3.1.41). Catalysed by 3-oxoacyl-[acyl-carrier-protein] synthase I: fabB; 3-oxoacyl-[acyl-carrier-protein] synthase II: fabF.
10) 3-Oxooctanoyl-[acp] => (3R)-3-Hydroxyoctanoyl-[acyl-carrier protein]. (3R)-3-Hydroxyoctanoyl-[acyl-carrier protein] + NADP+ <=> 3-Oxooctanoyl-[acp] + NADPH + H+ (R04536, EC 1.1.1.100). Catalysed by 3-oxoacyl-[acyl-carrier protein] reductase: QBD29_08315.
11) (3R)-3-Hydroxyoctanoyl-[acyl-carrier protein] => trans-Oct-2-enoyl-[acp]. (3R)-3-Hydroxyoctanoyl-[acyl-carrier protein] <=> trans-Oct-2-enoyl-[acp] + H2O (R04537, EC 4.2.1.59). Catalysed by 3-hydroxyacyl-[acyl-carrier protein] dehydratase / trans-2-decenoyl-[acyl-carrier protein] isomerase: fabA; 3-hydroxyacyl-[acyl-carrier-protein] dehydratase: fabZ.
12) trans-Oct-2-enoyl-[acp] => Octanoyl-[acp]. Octanoyl-[acp] + NAD+ <=> trans-Oct-2-enoyl-[acp] + NADH + H+ (R04958, EC 1.3.1.9). Catalysed by enoyl-[acyl-carrier protein] reductase I: fabI, QBD29_15815. Alternatively: Octanoyl-[acp] + NADP+ <=> trans-Oct-2-enoyl-[acp] + NADPH + H+ (R04959, EC 1.3.1.10). Catalysed by enoyl-[acyl-carrier protein] reductase I: fabI, QBD29_15815.
13) Octanoyl-[acp] + Malonyl-[acyl-carrier protein] => 3-Oxodecanoyl-[acp]. Octanoyl-[acp] + Malonyl-[acyl-carrier protein] <=> 3-Oxodecanoyl-[acp] + CO2 + Acyl-carrier protein (R04960, EC 2.3.1.179, 2.3.1.41). Catalysed by 3-oxoacyl-[acyl-carrier-protein] synthase I: fabB; 3-oxoacyl-[acyl-carrier-protein] synthase II: fabF.
14) 3-Oxodecanoyl-[acp] => (3R)-3-Hydroxydecanoyl-[acyl-carrier protein]. (3R)-3-Hydroxydecanoyl-[acyl-carrier protein] + NADP+ <=> 3-Oxodecanoyl-[acp] + NADPH (R04534, EC 1.1.1.100). Catalysed by 3-oxoacyl-[acyl-carrier protein] reductase: QBD29_08315.
15) (3R)-3-Hydroxydecanoyl-[acyl-carrier protein] => trans-Dec-2-enoyl-[acp]. (3R)-3-Hydroxydecanoyl-[acyl-carrier protein] <=> trans-Dec-2-enoyl-[acp] + H2O (R04535, EC 4.2.1.59). Catalysed by 3-hydroxyacyl-[acyl-carrier protein] dehydratase / trans-2-decenoyl-[acyl-carrier protein] isomerase: fabA; 3-hydroxyacyl-[acyl-carrier-protein] dehydratase: fabZ.
16) trans-Dec-2-enoyl-[acp] => Decanoyl-[acp]. Decanoyl-[acp] + NAD+ <=> trans-Dec-2-enoyl-[acp] + NADH + H+ (R04961, EC 1.3.1.9). Catalysed by enoyl-[acyl-carrier protein] reductase I: fabI, QBD29_15815. Alternatively: Decanoyl-[acp] + NADP+ <=> trans-Dec-2-enoyl-[acp] + NADPH + H+ (R04962, EC 1.3.1.10). Catalysed by enoyl-[acyl-carrier protein] reductase I: fabI, QBD29_15815.
17) Decanoyl-[acp] + Malonyl-[acyl-carrier protein] => 3-Oxododecanoyl-[acp]. Decanoyl-[acp] + Malonyl-[acyl-carrier protein] <=> 3-Oxododecanoyl-[acp] + CO2 + Acyl-carrier protein (R04963, EC 2.3.1.179, 2.3.1.41). Catalysed by 3-oxoacyl-[acyl-carrier-protein] synthase I: fabB; 3-oxoacyl-[acyl-carrier-protein] synthase II: fabF.
18) 3-Oxododecanoyl-[acp] => (3R)-3-Hydroxydodecanoyl-[acyl-carrier protein]. (3R)-3-Hydroxydodecanoyl-[acyl-carrier protein] + NADP+ <=> 3-Oxododecanoyl-[acp] + NADPH + H+ (R04964, EC 1.1.1.100). Catalysed by 3-oxoacyl-[acyl-carrier protein] reductase: QBD29_08315.
19) (3R)-3-Hydroxydodecanoyl-[acyl-carrier protein] => trans-Dodec-2-enoyl-[acp]. (3R)-3-Hydroxydodecanoyl-[acyl-carrier protein] <=> trans-Dodec-2-enoyl-[acp] + H2O (R04965, EC 4.2.1.59). Catalysed by 3-hydroxyacyl-[acyl-carrier protein] dehydratase / trans-2-decenoyl-[acyl-carrier protein] isomerase: fabA; 3-hydroxyacyl-[acyl-carrier-protein] dehydratase: fabZ.
20) trans-Dodec-2-enoyl-[acp] => Dodecanoyl-[acyl-carrier protein]. Dodecanoyl-[acyl-carrier protein] + NAD+ <=> trans-Dodec-2-enoyl-[acp] + NADH + H+ (R04724, EC 1.3.1.9). Catalysed by enoyl-[acyl-carrier protein] reductase I: fabI, QBD29_15815. Alternatively: Dodecanoyl-[acyl-carrier protein] + NADP+ <=> trans-Dodec-2-enoyl-[acp] + NADPH + H+ (R04725, EC 1.3.1.10). Catalysed by enoyl-[acyl-carrier protein] reductase I: fabI, QBD29_15815.
21) Dodecanoyl-[acyl-carrier protein] + Malonyl-[acyl-carrier protein] => 3-Oxotetradecanoyl-[acp]. Dodecanoyl-[acyl-carrier protein] + Malonyl-[acyl-carrier protein] <=> 3-Oxotetradecanoyl-[acp] + CO2 + Acyl-carrier protein (R04726, EC 2.3.1.179, 2.3.1.41). Catalysed by 3-oxoacyl-[acyl-carrier-protein] synthase I: fabB; 3-oxoacyl-[acyl-carrier-protein] synthase II: fabF.
22) 3-Oxotetradecanoyl-[acp] => (3R)-3-Hydroxytetradecanoyl-[acyl-carrier protein]. (3R)-3-Hydroxytetradecanoyl-[acyl-carrier protein] + NADP+ <=> 3-Oxotetradecanoyl-[acp] + NADPH + H+ (R04566, EC 1.1.1.100). Catalysed by 3-oxoacyl-[acyl-carrier protein] reductase: QBD29_08315.
23) (3R)-3-Hydroxytetradecanoyl-[acyl-carrier protein] => trans-Tetradec-2-enoyl-[acp]. (3R)-3-Hydroxytetradecanoyl-[acyl-carrier protein] <=> trans-Tetradec-2-enoyl-[acp] + H2O (R04568, EC 4.2.1.59). Catalysed by 3-hydroxyacyl-[acyl-carrier protein] dehydratase / trans-2-decenoyl-[acyl-carrier protein] isomerase: fabA; 3-hydroxyacyl-[acyl-carrier-protein] dehydratase: fabZ.
24) trans-Tetradec-2-enoyl-[acp] => Tetradecanoyl-[acp]. Tetradecanoyl-[acp] + NAD+ <=> trans-Tetradec-2-enoyl-[acp] + NADH + H+ (R04966, EC 1.3.1.9). Catalysed by enoyl-[acyl-carrier protein] reductase I: fabI, QBD29_15815. Alternatively: Tetradecanoyl-[acp] + NADP+ <=> trans-Tetradec-2-enoyl-[acp] + NADPH + H+ (R04967, EC 1.3.1.10). Catalysed by enoyl-[acyl-carrier protein] reductase I: fabI, QBD29_15815.
25) Tetradecanoyl-[acp] + Malonyl-[acyl-carrier protein] => 3-Oxohexadecanoyl-[acp]. Tetradecanoyl-[acp] + Malonyl-[acyl-carrier protein] <=> 3-Oxohexadecanoyl-[acp] + CO2 + Acyl-carrier protein (R04968, EC 2.3.1.179, 2.3.1.41). Catalysed by 3-oxoacyl-[acyl-carrier-protein] synthase I: fabB; 3-oxoacyl-[acyl-carrier-protein] synthase II: fabF.
26) 3-Oxohexadecanoyl-[acp] => (3R)-3-Hydroxypalmitoyl-[acyl-carrier protein]. (3R)-3-Hydroxypalmitoyl-[acyl-carrier protein] + NADP+ <=> 3-Oxohexadecanoyl-[acp] + NADPH + H+ (R04543, EC 1.1.1.100). Catalysed by 3-oxoacyl-[acyl-carrier protein] reductase: QBD29_08315.
27) (3R)-3-Hydroxypalmitoyl-[acyl-carrier protein] => trans-Hexadec-2-enoyl-[acp]. (3R)-3-Hydroxypalmitoyl-[acyl-carrier protein] <=> trans-Hexadec-2-enoyl-[acp] + H2O (R04544, EC 4.2.1.59). Catalysed by 3-hydroxyacyl-[acyl-carrier protein] dehydratase / trans-2-decenoyl-[acyl-carrier protein] isomerase: fabA; 3-hydroxyacyl-[acyl-carrier-protein] dehydratase: fabZ.
28) trans-Hexadec-2-enoyl-[acp] => Hexadecanoyl-[acp]. Hexadecanoyl-[acp] + NAD+ <=> trans-Hexadec-2-enoyl-[acp] + NADH + H+ (R04969, EC 1.3.1.9). Catalysed by enoyl-[acyl-carrier protein] reductase I: fabI, QBD29_15815. Alternatively: Hexadecanoyl-[acp] + NADP+ <=> trans-Hexadec-2-enoyl-[acp] + NADPH + H+ (R04970, EC 1.3.1.10). Catalysed by enoyl-[acyl-carrier protein] reductase I: fabI, QBD29_15815.

Reaction sequence 2 (genes listed for only part of it):
1) Palmitoyl-CoA => trans-Hexadec-2-enoyl-CoA. Reaction R01279.
2) trans-Hexadec-2-enoyl-CoA <=> (S)-3-Hydroxyhexadecanoyl-CoA. (S)-3-Hydroxyhexadecanoyl-CoA <=> trans-Hexadec-2-enoyl-CoA + H2O (R04738, EC 4.2.1.17). Catalysed by 3-hydroxyacyl-CoA dehydrogenase / enoyl-CoA hydratase / 3-hydroxybutyryl-CoA epimerase: QBD29_04635.
3) (S)-3-Hydroxyhexadecanoyl-CoA <=> 3-Oxopalmitoyl-CoA. (S)-3-Hydroxyhexadecanoyl-CoA + NAD+ <=> 3-Oxopalmitoyl-CoA + NADH + H+ (R04737, EC 1.1.1.35). Catalysed by 3-hydroxyacyl-CoA dehydrogenase / enoyl-CoA hydratase / 3-hydroxybutyryl-CoA epimerase: QBD29_04635.
4) 3-Oxopalmitoyl-CoA <=> Tetradecanoyl-CoA + Acetyl-CoA. Tetradecanoyl-CoA + Acetyl-CoA <=> CoA + 3-Oxopalmitoyl-CoA (R03991, EC 2.3.1.16). Catalysed by acetyl-CoA acyltransferase: QBD29_07155.
5) Tetradecanoyl-CoA => trans-Tetradec-2-enoyl-CoA. Reaction R03990.
6) trans-Tetradec-2-enoyl-CoA <=> (S)-3-Hydroxytetradecanoyl-CoA. (S)-3-Hydroxytetradecanoyl-CoA <=> trans-Tetradec-2-enoyl-CoA + H2O (R04740, EC 4.2.1.17). Catalysed by 3-hydroxyacyl-CoA dehydrogenase / enoyl-CoA hydratase / 3-hydroxybutyryl-CoA epimerase: QBD29_04635.
7) (S)-3-Hydroxytetradecanoyl-CoA <=> 3-Oxotetradecanoyl-CoA. (S)-3-Hydroxytetradecanoyl-CoA + NAD+ <=> 3-Oxotetradecanoyl-CoA + NADH (R04739, EC 1.1.1.35). Catalysed by 3-hydroxyacyl-CoA dehydrogenase / enoyl-CoA hydratase / 3-hydroxybutyryl-CoA epimerase: QBD29_04635.
8) 3-Oxotetradecanoyl-CoA <=> Lauroyl-CoA + Acetyl-CoA. Lauroyl-CoA + Acetyl-CoA <=> CoA + 3-Oxotetradecanoyl-CoA (R03858, EC 2.3.1.16). Catalysed by acetyl-CoA acyltransferase: QBD29_07155.
9) Lauroyl-CoA => 2-trans-Dodecenoyl-CoA. Reaction R03857.
10) 2-trans-Dodecenoyl-CoA <=> (S)-3-Hydroxydodecanoyl-CoA. (S)-3-Hydroxydodecanoyl-CoA <=> 2-trans-Dodecenoyl-CoA + H2O (R04170, EC 4.2.1.17). Catalysed by 3-hydroxyacyl-CoA dehydrogenase / enoyl-CoA hydratase / 3-hydroxybutyryl-CoA epimerase: QBD29_04635.
11) (S)-3-Hydroxydodecanoyl-CoA <=> 3-Oxododecanoyl-CoA. (S)-3-Hydroxydodecanoyl-CoA + NAD+ <=> 3-Oxododecanoyl-CoA + NADH + H+ (R04741, EC 1.1.1.35). Catalysed by 3-hydroxyacyl-CoA dehydrogenase / enoyl-CoA hydratase / 3-hydroxybutyryl-CoA epimerase: QBD29_04635.
12) 3-Oxododecanoyl-CoA <=> Decanoyl-CoA + Acetyl-CoA. Decanoyl-CoA + Acetyl-CoA <=> CoA + 3-Oxododecanoyl-CoA (R04742, EC 2.3.1.16). Catalysed by acetyl-CoA acyltransferase: QBD29_07155.
13) Decanoyl-CoA => trans-Dec-2-enoyl-CoA. Reaction R04754.
14) trans-Dec-2-enoyl-CoA <=> (S)-Hydroxydecanoyl-CoA. (S)-Hydroxydecanoyl-CoA <=> trans-Dec-2-enoyl-CoA + H2O (R04744, EC 4.2.1.17). Catalysed by 3-hydroxyacyl-CoA dehydrogenase / enoyl-CoA hydratase / 3-hydroxybutyryl-CoA epimerase: QBD29_04635.
15) (S)-Hydroxydecanoyl-CoA <=> 3-Oxodecanoyl-CoA. Reaction R04743.
16) 3-Oxodecanoyl-CoA <=> Octanoyl-CoA + Acetyl-CoA. Octanoyl-CoA + Acetyl-CoA <=> CoA + 3-Oxodecanoyl-CoA (R03778, EC 2.3.1.16). Catalysed by acetyl-CoA acyltransferase: QBD29_07155.
17) Octanoyl-CoA => trans-Oct-2-enoyl-CoA. Reaction R03777.
18) trans-Oct-2-enoyl-CoA <=> (S)-3-Hydroxyoctanoyl-CoA. (S)-3-Hydroxyoctanoyl-CoA <=> trans-Oct-2-enoyl-CoA + H2O (R04746, EC 4.2.1.17). Catalysed by 3-hydroxyacyl-CoA dehydrogenase / enoyl-CoA hydratase / 3-hydroxybutyryl-CoA epimerase: QBD29_04635.
19) (S)-3-Hydroxyoctanoyl-CoA <=> 3-Oxooctanoyl-CoA. (S)-3-Hydroxyoctanoyl-CoA + NAD+ <=> 3-Oxooctanoyl-CoA + NADH + H+ (R04745, EC 1.1.1.35). Catalysed by 3-hydroxyacyl-CoA dehydrogenase / enoyl-CoA hydratase / 3-hydroxybutyryl-CoA epimerase: QBD29_04635.
20) 3-Oxooctanoyl-CoA <=> Hexanoyl-CoA + Acetyl-CoA. Hexanoyl-CoA + Acetyl-CoA <=> CoA + 3-Oxooctanoyl-CoA (R04747, EC 2.3.1.16). Catalysed by acetyl-CoA acyltransferase: QBD29_07155.
21) Hexanoyl-CoA => trans-Hex-2-enoyl-CoA. Reaction R04751.
22) trans-Hex-2-enoyl-CoA <=> (S)-Hydroxyhexanoyl-CoA. (S)-Hydroxyhexanoyl-CoA <=> trans-Hex-2-enoyl-CoA + H2O (R04749, EC 4.2.1.17). Catalysed by 3-hydroxyacyl-CoA dehydrogenase / enoyl-CoA hydratase / 3-hydroxybutyryl-CoA epimerase: QBD29_04635.
23) (S)-Hydroxyhexanoyl-CoA <=> 3-Oxohexanoyl-CoA. (S)-Hydroxyhexanoyl-CoA + NAD+ <=> 3-Oxohexanoyl-CoA + NADH + H+ (R04748, EC 1.1.1.35). Catalysed by 3-hydroxyacyl-CoA dehydrogenase / enoyl-CoA hydratase / 3-hydroxybutyryl-CoA epimerase: QBD29_04635.
24) 3-Oxohexanoyl-CoA <=> Butanoyl-CoA + Acetyl-CoA. Acetyl-CoA + Butanoyl-CoA <=> CoA + 3-Oxohexanoyl-CoA (R01177, EC 2.3.1.16, 2.3.1.9). Catalysed by acetyl-CoA C-acetyltransferase: QBD29_04645, QBD29_06245, QBD29_16270, QBD29_16570; acetyl-CoA acyltransferase: QBD29_07155.
25) Butanoyl-CoA <=> Crotonoyl-CoA. Reaction R01175.
26) Crotonoyl-CoA <=> (S)-3-Hydroxybutanoyl-CoA. (S)-3-Hydroxybutanoyl-CoA <=> Crotonoyl-CoA + H2O (R03026, EC 4.2.1.17). Catalysed by 3-hydroxyacyl-CoA dehydrogenase / enoyl-CoA hydratase / 3-hydroxybutyryl-CoA epimerase: QBD29_04635.
27) (S)-3-Hydroxybutanoyl-CoA <=> Acetoacetyl-CoA. (S)-3-Hydroxybutanoyl-CoA + NAD+ <=> Acetoacetyl-CoA + NADH + H+ (R01975, EC 1.1.1.35). Catalysed by 3-hydroxyacyl-CoA dehydrogenase / enoyl-CoA hydratase / 3-hydroxybutyryl-CoA epimerase: QBD29_04635.
28) Acetoacetyl-CoA <=> Acetyl-CoA. 2 Acetyl-CoA <=> CoA + Acetoacetyl-CoA (R00238, EC 2.3.1.16, 2.3.1.9). Catalysed by acetyl-CoA C-acetyltransferase: QBD29_04645, QBD29_06245, QBD29_16270, QBD29_16570; acetyl-CoA acyltransferase: QBD29_07155.

Reaction sequence 3 (genes listed for only part of it):
1) Acetyl-CoA => Malonyl-CoA. ATP + Acetyl-CoA + HCO3- <=> ADP + Orthophosphate + Malonyl-CoA (R00742, EC 6.4.1.2). Catalysed by acetyl-CoA carboxylase, biotin carboxylase subunit: accC (QBD29_10705); acetyl-CoA carboxylase carboxyl transferase subunit alpha: QBD29_03565; acetyl-CoA carboxylase carboxyl transferase subunit beta: accD (QBD29_00880); acetyl-CoA carboxylase biotin carboxyl carrier protein: accB (QBD29_10700).
2) Malonyl-CoA => Malonyl-[acyl-carrier protein]. Malonyl-CoA + Acyl-carrier protein <=> CoA + Malonyl-[acyl-carrier protein] (R01626, EC 2.3.1.39). Catalysed by [acyl-carrier-protein] S-malonyltransferase: fabD (QBD29_09125).
3) From the substrate of step 1: Acetyl-CoA => Acetyl-[acyl-carrier protein]. Reaction R01624.
4) Acetyl-[acyl-carrier protein] + Malonyl-[acyl-carrier protein] => Acetoacetyl-[acp]. Reaction R04355 (fabB, fabF), as in step 1 of reaction sequence 1.

Further reactions:
Hexadecanoic acid => Palmitoyl-CoA. ATP + Hexadecanoic acid + CoA <=> AMP + Palmitoyl-CoA + Diphosphate (R01280, EC 6.2.1.3). Catalysed by long-chain-fatty-acid---CoA ligase: QBD29_03420, QBD29_04160, QBD29_06250.
Hexadecanoyl-[acp] => 3-Oxostearoyl-[acp]. Hexadecanoyl-[acp] + Malonyl-[acyl-carrier protein] <=> 3-Oxostearoyl-[acp] + Acyl-carrier protein + CO2 (R07762, EC 2.3.1.179, 2.3.1.41). Catalysed by 3-oxoacyl-[acyl-carrier-protein] synthase I: fabB; 3-oxoacyl-[acyl-carrier-protein] synthase II: fabF.
3-Oxostearoyl-[acp] => (3R)-3-Hydroxyoctadecanoyl-[acyl-carrier protein]. 3-Oxostearoyl-[acp] + NADPH + H+ <=> (3R)-3-Hydroxyoctadecanoyl-[acyl-carrier protein] + NADP+ (R07763, EC 1.1.1.100). Catalysed by 3-oxoacyl-[acyl-carrier protein] reductase: QBD29_08315.
(3R)-3-Hydroxyoctadecanoyl-[acyl-carrier protein] => (2E)-Octadecenoyl-[acp]. (3R)-3-Hydroxyoctadecanoyl-[acyl-carrier protein] <=> (2E)-Octadecenoyl-[acp] + H2O (R07764, EC 2.3.1.-, 4.2.1.-). Catalysed by 3-hydroxyacyl-[acyl-carrier-protein] dehydratase: fabZ.
(2E)-Octadecenoyl-[acp] => Octadecanoyl-[acyl-carrier protein]. (2E)-Octadecenoyl-[acp] + NADH + H+ <=> Octadecanoyl-[acyl-carrier protein] + NAD+ (R07765, EC 1.3.1.9). Catalysed by enoyl-[acyl-carrier protein] reductase I: fabI, QBD29_15815.

This pathway is Fatty acid metabolism - Amylibacter sp. IMCC11727.
KEGG pathway amyl01212
Class: Pathway map

Modules complete in this genome:
beta-Oxidation, acyl-CoA synthesis (M00086)
Fatty acid biosynthesis, elongation (M00083)
beta-Oxidation (M00087)

Related pathways:
Citrate cycle (TCA cycle)
